Pathway: Valine, leucine and isoleucine biosynthesis - Thermotoga petrophila RKU-1
KEGG pathway tpt00290
Organism: Thermotoga petrophila RKU-1 (Prokaryotes > Bacteria > Thermotogota > Thermotoga)
The steps and any description are KEGG's general ones. This genome's genes are matched to them by orthology.
Class: Metabolism > Amino acid metabolism

Valine/isoleucine biosynthesis, pyruvate => valine / 2-oxobutanoate => isoleucine (module M00019, complete in this genome):
(1) Pyruvate => (S)-2-Acetolactate. (S)-2-Acetolactate + CO2 <=> 2 Pyruvate (R00226, EC 2.2.1.6). Catalysed by acetolactate synthase I/II/III large subunit: Tpet_0372; acetolactate synthase I/III small subunit: Tpet_0371.
(2) (S)-2-Acetolactate <=> 3-Hydroxy-3-methyl-2-oxobutanoic acid (R05071, EC 1.1.1.86). Catalysed by ketol-acid reductoisomerase: Tpet_0370.
(3) 3-Hydroxy-3-methyl-2-oxobutanoic acid <=> (R)-2,3-Dihydroxy-3-methylbutanoate. (R)-2,3-Dihydroxy-3-methylbutanoate + NADP+ <=> 3-Hydroxy-3-methyl-2-oxobutanoic acid + NADPH + H+ (R04440, EC 1.1.1.86). Catalysed by ketol-acid reductoisomerase: Tpet_0370.
- Alternative to steps 2-3: (S)-2-Acetolactate => (R)-2,3-Dihydroxy-3-methylbutanoate. (R)-2,3-Dihydroxy-3-methylbutanoate + NADP+ <=> (S)-2-Acetolactate + NADPH + H+ (R04439, EC 1.1.1.86). Catalysed by ketol-acid reductoisomerase: Tpet_0370.
(4) (R)-2,3-Dihydroxy-3-methylbutanoate => 3-Methyl-2-oxobutanoic acid. (R)-2,3-Dihydroxy-3-methylbutanoate <=> 3-Methyl-2-oxobutanoic acid + H2O (R04441, EC 4.2.1.9). Catalysed by dihydroxy-acid dehydratase: Tpet_0369.
(5) 3-Methyl-2-oxobutanoic acid => L-Valine. L-Valine + 2-Oxoglutarate <=> 3-Methyl-2-oxobutanoic acid + L-Glutamate (R01214, EC 2.6.1.42). Catalysed by branched-chain amino acid aminotransferase: Tpet_0096.
(6) New starting compound: 2-Oxobutanoate => (S)-2-Aceto-2-hydroxybutanoate. Pyruvate + 2-Oxobutanoate <=> (S)-2-Aceto-2-hydroxybutanoate + CO2 (R08648, EC 2.2.1.6). Catalysed by acetolactate synthase I/II/III large subunit: Tpet_0372; acetolactate synthase I/III small subunit: Tpet_0371.
(7) (S)-2-Aceto-2-hydroxybutanoate <=> (R)-3-Hydroxy-3-methyl-2-oxopentanoate (R05069, EC 1.1.1.86). Catalysed by ketol-acid reductoisomerase: Tpet_0370.
(8) (R)-3-Hydroxy-3-methyl-2-oxopentanoate <=> (R)-2,3-Dihydroxy-3-methylpentanoate. (R)-2,3-Dihydroxy-3-methylpentanoate + NADP+ <=> (R)-3-Hydroxy-3-methyl-2-oxopentanoate + NADPH + H+ (R05068, EC 1.1.1.86). Catalysed by ketol-acid reductoisomerase: Tpet_0370.
(9) (R)-2,3-Dihydroxy-3-methylpentanoate => (S)-3-Methyl-2-oxopentanoic acid. (R)-2,3-Dihydroxy-3-methylpentanoate <=> (S)-3-Methyl-2-oxopentanoic acid + H2O (R05070, EC 4.2.1.9). Catalysed by dihydroxy-acid dehydratase: Tpet_0369.
(10) (S)-3-Methyl-2-oxopentanoic acid => L-Isoleucine. L-Isoleucine + 2-Oxoglutarate <=> (S)-3-Methyl-2-oxopentanoic acid + L-Glutamate (R02199, EC 2.6.1.42). Catalysed by branched-chain amino acid aminotransferase: Tpet_0096.

Leucine biosynthesis, 2-oxoisovalerate => 2-oxoisocaproate (module M00432, complete in this genome):
(1) 3-Methyl-2-oxobutanoic acid + Acetyl-CoA => alpha-Isopropylmalate. alpha-Isopropylmalate + CoA <=> Acetyl-CoA + 3-Methyl-2-oxobutanoic acid + H2O (R01213, EC 2.3.3.13). Catalysed by 2-isopropylmalate synthase: Tpet_0367, Tpet_0368.
(2) alpha-Isopropylmalate <=> (2R,3S)-3-Isopropylmalate. alpha-Isopropylmalate <=> 2-Isopropylmaleate + H2O (R03968, EC 4.2.1.33). Catalysed by 3-isopropylmalate/(R)-2-methylmalate dehydratase large subunit: Tpet_0366, Tpet_0621; 3-isopropylmalate/(R)-2-methylmalate dehydratase small subunit: Tpet_0365, Tpet_0620. Then: (2R,3S)-3-Isopropylmalate <=> 2-Isopropylmaleate + H2O (R04001, EC 4.2.1.33). Catalysed by 3-isopropylmalate/(R)-2-methylmalate dehydratase large subunit: Tpet_0366, Tpet_0621; 3-isopropylmalate/(R)-2-methylmalate dehydratase small subunit: Tpet_0365, Tpet_0620.
(3) (2R,3S)-3-Isopropylmalate => 4-Methyl-2-oxopentanoate. (2R,3S)-3-Isopropylmalate + NAD+ <=> (2S)-2-Isopropyl-3-oxosuccinate + NADH + H+ (R04426, EC 1.1.1.85). Catalysed by 3-isopropylmalate dehydrogenase: Tpet_0364. Then: 4-Methyl-2-oxopentanoate + CO2 <=> (2S)-2-Isopropyl-3-oxosuccinate (R01652). Non-enzymatic.

Isoleucine biosynthesis, pyruvate => 2-oxobutanoate (module M00535, partly present):
(1) Pyruvate => (R)-2-Methylmalate. Reaction R07399. No gene is listed for this step.
(2) (R)-2-Methylmalate => 2-Methylmaleate. (R)-2-Methylmalate <=> 2-Methylmaleate + H2O (R03896, EC 4.2.1.35). Catalysed by 3-isopropylmalate/(R)-2-methylmalate dehydratase large subunit: Tpet_0366, Tpet_0621; 3-isopropylmalate/(R)-2-methylmalate dehydratase small subunit: Tpet_0365, Tpet_0620.
(3) 2-Methylmaleate => D-erythro-3-Methylmalate. 2-Methylmaleate + H2O <=> D-erythro-3-Methylmalate (R03898, EC 4.2.1.35). Catalysed by 3-isopropylmalate/(R)-2-methylmalate dehydratase large subunit: Tpet_0366, Tpet_0621; 3-isopropylmalate/(R)-2-methylmalate dehydratase small subunit: Tpet_0365, Tpet_0620.
(4) D-erythro-3-Methylmalate => 2-Oxobutanoate. 2-Oxobutanoate + CO2 + NADH + H+ <=> D-erythro-3-Methylmalate + NAD+ (R00994, EC 1.1.1.85). Catalysed by 3-isopropylmalate dehydrogenase: Tpet_0364.

Further reactions:
- L-Threonine => 2-Oxobutanoate. L-Threonine <=> 2-Oxobutanoate + Ammonia (R00996, EC 4.3.1.19). Catalysed by threonine dehydratase: Tpet_0564.
- L-Leucine <=> 4-Methyl-2-oxopentanoate. L-Leucine + 2-Oxoglutarate <=> 4-Methyl-2-oxopentanoate + L-Glutamate (R01090, EC 2.6.1.42). Catalysed by branched-chain amino acid aminotransferase: Tpet_0096.

Modules complete in this genome:
- Valine/isoleucine biosynthesis, pyruvate => valine / 2-oxobutanoate => isoleucine (M00019)
- Isoleucine biosynthesis, threonine => 2-oxobutanoate => isoleucine (M00570)
- Leucine biosynthesis, 2-oxoisovalerate => 2-oxoisocaproate (M00432)
